Pathway: Sphingolipid metabolism - Burkholderia thailandensis E444
KEGG pathway btj00600
Organism: Burkholderia thailandensis E444 (Prokaryotes > Bacteria > Betaproteobacteria > Burkholderia)
Derived from the reference map by orthology, which does not show that the pathway is active here.
Class: Metabolism > Lipid metabolism

[Reactions]
N-Acylsphingosine => Glucosylceramide. UDP-glucose + N-Acylsphingosine <=> UDP + Glucosylceramide (R01497, EC 2.4.1.80). Catalysed by ceramide glucosyltransferase: BTJ_162, BTJ_2197.
Sphingosine 1-phosphate => Ethanolamine phosphate. Sphingosine 1-phosphate <=> Ethanolamine phosphate + Hexadecenal (R06516, EC 4.1.2.27). Catalysed by sphinganine-1-phosphate aldolase: BTJ_4639, BTJ_4641.
Sphinganine 1-phosphate => Ethanolamine phosphate. Sphinganine 1-phosphate <=> Ethanolamine phosphate + Hexadecanal (R02464, EC 4.1.2.27). Catalysed by sphinganine-1-phosphate aldolase: BTJ_4639, BTJ_4641.
Gangliotriaosylceramide-II3 sulfate => Lactosylceramide sulfate. Gangliotriaosylceramide-II3 sulfate + H2O <=> Lactosylceramide sulfate + N-Acetyl-D-galactosamine (R12963, EC 3.2.1.52). Catalysed by hexosaminidase: chb (BTJ_2014).
Globoside => alpha-D-Galactosyl-(1->4)-beta-D-galactosyl-(1->4)-beta-D-glucosyl-(1<->1)-ceramide. alpha-D-Galactosyl-(1->4)-beta-D-galactosyl-(1->4)-beta-D-glucosyl-(1<->1)-ceramide + N-Acetyl-D-galactosamine <=> Globoside + H2O (R04184, EC 3.2.1.52). Catalysed by hexosaminidase: chb.
N-Acetyl-D-galactosaminyl-(N-acetylneuraminyl)-D-galactosyl-D-glucosylceramide => GM3. N-Acetyl-D-galactosaminyl-(N-acetylneuraminyl)-D-galactosyl-D-glucosylceramide + H2O <=> GM3 + N-Acetyl-D-galactosamine (R04586, EC 3.2.1.52). Catalysed by hexosaminidase: chb.
GA2 => Lactosylceramide. GA2 + H2O <=> Lactosylceramide + N-Acetyl-D-galactosamine (R03492, EC 3.2.1.52). Catalysed by hexosaminidase: chb.

[Compounds on the reference map, across all species]
L-Serine; Palmitoyl-CoA; N-Acylsphingosine; Sphingosine; Ethanolamine phosphate; Sphingomyelin; Sphinganine; Sphinganine 1-phosphate; Glucosylceramide; Lactosylceramide; Psychosine; Galactosylceramide; 3-Dehydrosphinganine; Ceramide 1-phosphate; D-Glucosylsphingosine; Globoside; Lactosylceramide sulfate; Sphingosyl-phosphocholine; GM3; alpha-D-Galactosyl-(1->4)-beta-D-galactosyl-(1->4)-beta-D-glucosyl-(1<->1)-ceramide; N-Acetyl-D-galactosaminyl-(N-acetylneuraminyl)-D-galactosyl-D-glucosylceramide; D-Galactosyl-N-acetyl-D-galactosaminyl-(N-acetylneuraminyl)-D-galactosyl-D-glucosylceramide; Ceramide 2-aminoethylphosphonate; Ceramide phosphoethanolamine; Sphingosine 1-phosphate; Sulfatide; Digalactosylceramide; Digalactosylceramide sulfate; GM4; GA2; GA1; Dihydroceramide; Phytosphingosine; Phytoceramide; Gangliotriaosylceramide-II3 sulfate

[Related pathways]
Glycine, serine and threonine metabolism
